Path2Models BMID000000140265: Dioxin degradation
Organism: Leuconostoc gasicomitatum (strain DSM 15947 / CECT 5767 / JCM 12535 / LMG 18811 / TB1-10)
2 reactions and 4 genes.
The model assigns no subsystems; reactions are grouped by the KEGG pathway of their KEGG reaction, so a group may be only a fragment of its pathway. Arrows are two-way because the pipeline did not curate directions.

1. acetaldehyde:NAD+ oxidoreductase (CoA-acetylating) (MNXR353_i), EC 1.2.1.10
   H(+) + NADH(2-) + acetyl-CoA(4-) <=> CoA + acetaldehyde + NAD(+)  (intracellular)
   Genes: adhE or MetaCyc_GHH1_539_MONOMER
   KEGG R00228

2. R03966 (MNXR59574_i), EC 5.3.2.-, 5.3.2.6
   (3E)-2-oxohex-3-enedioate <=> (3E)-2-oxohex-3-enedioate  (intracellular)
   Genes: LEGAS_RS03875 or MetaCyc_GHH1_446_MONOMER
   KEGG R03966